Cardiolipin Biosynthesis CL(8:0/i-12:0/16:0/19:0) (PW583248)

Organism: Bos taurus
Category: Metabolic
Propagated by homology from PW380079

Summary:
Cardiolipin (CL) is an important component of the inner mitochondrial membrane where it constitutes about 20% of the total lipid composition. It is essential for the optimal function of numerous enzymes that are involved in mitochondrial energy metabolism (Wikipedia). Cardiolipin biosynthesis occurs mainly in the mitochondria, but there also exists an alternative synthesis route for CDP-diacylglycerol that takes place in the endoplasmic reticulum. This second route may supplement this pathway. All membrane-localized enzymes are coloured dark green in the image. First, dihydroxyacetone phosphate (or glycerone phosphate) from glycolysis is used by the cytosolic enzyme glycerol-3-phosphate dehydrogenase [NAD(+)] to synthesize sn-glycerol 3-phosphate. Second, the mitochondrial outer membrane enzyme glycerol-3-phosphate acyltransferase esterifies an acyl-group to the sn-1 position of sn-glycerol 3-phosphate to form 1-acyl-sn-glycerol 3-phosphate (lysophosphatidic acid or LPA). Third, the enzyme 1-acyl-sn-glycerol-3-phosphate acyltransferase converts LPA into phosphatidic acid (PA or 1,2-diacyl-sn-glycerol 3-phosphate) by esterifying an acyl-group to the sn-2 position of the glycerol backbone. PA is then transferred to the inner mitochondrial membrane to continue cardiolipin synthesis. Fourth, magnesium-dependent phosphatidate cytidylyltransferase catalyzes the conversion of PA into CDP-diacylglycerol. Fifth, CDP-diacylglycerol--glycerol-3-phosphate 3-phosphatidyltransferase synthesizes phosphatidylglycerophosphate (PGP). Sixth, phosphatidylglycerophosphatase and protein-tyrosine phosphatase dephosphorylates PGP to form phosphatidylglycerol (PG). Last, cardiolipin synthase catalyzes the synthesis of cardiolipin by transferring a phosphatidyl group from a second CDP-diacylglycerol to PG. It requires a divalent metal cation cofactor.

Reactions among these elements:
1. Dihydroxyacetone phosphate + NADH => Glycerol 3-phosphate + NAD; catalyst: Glycerol-3-phosphate dehydrogenase [NAD(+)], cytoplasmic (GPD1)
2. Octanoyl-CoA + Glycerol 3-phosphate => Coenzyme A + LysoPA(8:0/0:0); catalyst: Glycerol-3-phosphate acyltransferase (GNPAT)
3. LysoPA(8:0/0:0) + Isododecanoyl-CoA => Coenzyme A + PA(8:0/i-12:0); catalyst: 1-Acyl-sn-glycerol-3-phosphate acyltransferase epsilon

Proteins:
Glycerol-3-phosphate dehydrogenase [NAD(+)], cytoplasmic (GPD1, Q5EA88); Glycerol-3-phosphate dehydrogenase [NAD(+)], cytoplasmic (GPD1, Q2HJE6); Phosphatidate cytidylyltransferase 2 (CDS2, A0JNC1); CDP-diacylglycerol--glycerol-3-phosphate 3-phosphatidyltransferase, mitochondrial (PGS1, Q2KJ28); Glycerol-3-phosphate acyltransferase; 1-Acyl-sn-glycerol-3-phosphate acyltransferase epsilon; Phosphatidylglycerophosphatase and protein-tyrosine phosphatase 1; Cardiolipin synthase

Genes in the diagram:
GPAM, AGPAT4, PTPMT1, CRLS1

Metabolites:
Coenzyme A; Cytidine monophosphate; Cytidine triphosphate; Dihydroxyacetone phosphate; Glycerol 3-phosphate; Hydrogen Ion; Isododecanoyl-CoA; LysoPA(8:0/0:0); NAD; NADH; Octanoyl-CoA; PA(8:0/i-12:0); PG(16:0/16:0); Phosphate; Pyrophosphate; Water